Riboflavin metabolism in Tetrapisispora phaffii (strain ATCC 24235 / CBS 4417 / NBRC 1672 / NRRL Y-8282 / UCD 70-5)
Subsystem of Path2Models BMID000000142237, a genome-scale metabolic model of Tetrapisispora phaffii (strain ATCC 24235 / CBS 4417 / NBRC 1672 / NRRL Y-8282 / UCD 70-5). It holds 11 reactions and 10 genes.
The model assigns no subsystems; reactions are grouped by the KEGG pathway of their KEGG reaction, so a group may be only a fragment of its pathway. Arrows are two-way because the pipeline did not curate directions.

1. ATP:FMN adenylyltransferase (MNXR55426_i), EC 2.7.7.2
   H(+) + ATP + flavin mononucleotide <=> diphosphate(3-) + FAD  (intracellular)
   Genes: TPHA0A00860 or FAD1
   KEGG R00161

2. GTP 7,8-8,9-dihydrolase (diphosphate-forming) (MNXR2835_i), EC 3.5.4.25
   3 H2O + GTP <=> 2 H(+) + diphosphate(3-) + formate + 2,5-diamino-4-hydroxy-6-(5-phosphonatoribosylamino)pyrimidine(3-)  (intracellular)
   Genes: RIB1
   KEGG R00425

3. 2,5-diamino-6-(5-phospho-D-ribitylamino)pyrimidin-4(3H)-one:NAD+ 1'-oxidoreductase (MNXR1792_i), EC 1.1.1.302
   H(+) + NADH(2-) + 2,5-diamino-4-hydroxy-6-(5-phosphonatoribosylamino)pyrimidine(3-) <=> 2,5-diamino-6-(1-D-ribitylamino)pyrimidin-4(3H)-one 5'-phosphate + NAD(+)  (intracellular)
   Genes: RIB7
   KEGG R09375

4. 2,5-diamino-6-(5-phospho-D-ribitylamino)pyrimidin-4(3H)-one:NADP+ 1'-oxidoreductase (MNXR1793_i), EC 1.1.1.302
   H(+) + NADPH + 2,5-diamino-4-hydroxy-6-(5-phosphonatoribosylamino)pyrimidine(3-) <=> 2,5-diamino-6-(1-D-ribitylamino)pyrimidin-4(3H)-one 5'-phosphate + NADP(+)  (intracellular)
   Genes: RIB7
   KEGG R09376

5. 2,5-diamino-6-ribitylamino-4(3H)-pyrimidinone 5'-phosphate deaminase (MNXR1795_i)
   H(+) + 2,5-diamino-6-(1-D-ribitylamino)pyrimidin-4(3H)-one 5'-phosphate + H2O <=> 5-amino-6-(5-phospho-D-ribitylamino)uracil + NH4(+)  (intracellular)
   Genes: TPHA0M00360
   KEGG R09377

6. D-ribulose 5-phosphate formate-lyase (L-3,4-dihydroxybutan-2-one 4-phosphate-forming) (MNXR55201_i), EC 4.1.99.12
   H(+) + 1-deoxy-L-glycero-tetrulose 4-phosphate + formate <=> D-ribulose 5-phosphate(2-)  (intracellular)
   Genes: RIB3
   KEGG R07281

7. riboflavin-5-phosphate phosphohydrolase (acid optimum) (MNXR54973_i), EC 3.1.3.-, 3.1.3.2
   H2O + flavin mononucleotide <=> riboflavin + phosphate  (intracellular)
   Genes: LTP1
   KEGG R00548

8. ATP:riboflavin 5'-phosphotransferase (MNXR55877_i), EC 2.7.1.26
   H(+) + flavin mononucleotide + ADP <=> riboflavin + ATP  (intracellular)
   Genes: FMN1
   KEGG R00549

9. 6,7-Dimethyl-8-(1-D-ribityl)lumazine:6,7-dimethyl-8-(1-D-ribityl)lumazine 2,3-butanediyltransferase (MNXR4584_i), EC 2.5.1.9
   H(+) + riboflavin + 5-amino-6-(D-ribitylamino)uracil <=> H(+) + 2 6,7-dimethyl-8-(1-D-ribityl)lumazine  (intracellular)
   Genes: RIB5
   KEGG R00066

10. 5-amino-6-(D-ribitylamino)uracil butanedionetransferase (MNXR55878_i), EC 2.5.1.78, 2.5.1.9
   H(+) + 6,7-dimethyl-8-(1-D-ribityl)lumazine + 2 H2O + phosphate <=> H(+) + 1-deoxy-L-glycero-tetrulose 4-phosphate + 5-amino-6-(D-ribitylamino)uracil  (intracellular)
   Genes: RIB4
   KEGG R04457

11. CTP:riboflavin 5'-phosphotransferase (MNXR57281_i), EC 2.7.1.161
   H(+) + CDP + flavin mononucleotide <=> riboflavin + CTP(3-)  (intracellular)
   Genes: FMN1
   KEGG R08574

Genes: RIB3, TPHA0A00860, FAD1, LTP1, FMN1, RIB1, RIB4, RIB5, RIB7, TPHA0M00360